1307428.4 (emmamglass/PATHGENN): One carbon pool by folate
Organism: Fusobacterium nucleatum subsp. nucleatum ChDC F316
14 reactions and 12 genes.
The model file names no subsystems; reactions are grouped by the subsystem or pathway that their identifiers have in BiGG, VMH, KEGG or MetaCyc, so a group may be only a fragment of its pathway.
Identifiers like abi:Aboo_1135 are KEGG genes, often of other species, which seem to stand in for this genome's matching genes.

- 5-Formyltetrahydrofolate + L-Glutamate → N-Formyl-L-glutamate + H+ + Tetrahydrofolate in the cytosol. 5-Formyltetrahydrofolate:L-glutamate N-formiminotransferase (EC 2.1.2.5), encoded by abi:Aboo_1135 or fnu:FN0741 or fnu:FN1407 or acf:AciM339_1462.
- ATP + Formate + Tetrahydrofolate ⇌ ADP + Phosphate + 10-Formyltetrahydrofolate in the cytosol. Formate--Tetrahydrofolate Ligase (EC 6.3.4.3), encoded by fnu:FN2082 or asac:ATHSA_0965.
- L-Methionyl-tRNA + 10-Formyltetrahydrofolate ⇌ N-Formylmethionyl-tRNA + H+ + Tetrahydrofolate in the cytosol. 10-Formyltetrahydrofolate:L-methionyl-tRNA N-formyltransferase (EC 2.1.2.9), encoded by tmr:Tmar_0918 or fnu:FN1489.
- 2 H+ + Tetrahydrofolate + N-Formyl-GAR ⇌ GAR + H2O + 5-10-Methenyltetrahydrofolate in the cytosol. N2-Formyl-N1-(5-phospho-D-ribosyl)glycinamide formyltransferase (EC 2.1.2.2), encoded by fnu:FN0985.
- 5-Formiminotetrahydrofolate + 2 H+ ⇌ 5-10-Methenyltetrahydrofolate + NH3 in the cytosol. 5-Formiminotetrahydrofolate ammonia-lyase (cyclizing) (EC 4.3.1.4), encoded by abi:Aboo_1135 or acf:AciM339_1462.
- H+ + 10-Formyltetrahydrofolate ⇌ H2O + 5-10-Methenyltetrahydrofolate in the cytosol. Methenyltetrahydrofolate Cyclohydrolase (EC 3.5.4.9), encoded by fnu:FN1488.
- NADPH + 5-10-Methenyltetrahydrofolate ⇌ 5-10-Methylenetetrahydrofolate + NADP in the cytosol. Methylenetetrahydrofolate Dehydrogenase (Nadp+) (EC 1.5.1.5), encoded by fnu:FN1488.
- Folate + 2 NADPH + 2 H+ ⇌ 2 NADP + Tetrahydrofolate in the cytosol. 5,6,7,8-Tetrahydrofolate:Nadp+ Oxidoreductase (EC 1.5.1.3), encoded by fnu:FN0241.
- NADP + Tetrahydrofolate ⇌ NADPH + H+ + Dihydrofolate in the cytosol. 5,6,7,8-tetrahydrofolate:NADP+ oxidoreductase (EC 1.5.1.3), encoded by fnu:FN0241.
- NAD + Dihydrofolate ⇌ NADH + H+ + Folate in the cytosol. Dihydrofolate:NAD+ oxidoreductase (EC 1.5.1.3), encoded by fnu:FN0241.
- 2 NAD + Tetrahydrofolate ⇌ 2 NADH + 2 H+ + Folate in the cytosol. 5,6,7,8-Tetrahydrofolate:NAD+ oxidoreductase (EC 1.5.1.3), encoded by fnu:FN0241.
- NADP + Dihydrofolate ⇌ NADPH + H+ + Folate in the cytosol. Dihydrofolate:NADP+ oxidoreductase (EC 1.5.1.3), encoded by fnu:FN0241.
- NADH + H+ + Dihydrofolate ⇌ NAD + Tetrahydrofolate in the cytosol. 5,6,7,8-Tetrahydrofolate:NAD+ oxidoreductase (EC 1.5.1.3), encoded by fnu:FN0241.
- ATP + 5-Formyltetrahydrofolate → ADP + Phosphate + 5-10-Methenyltetrahydrofolate in the cytosol. 5-Formyltetrahydrofolate Cyclo-Ligase (EC 6.3.3.2), encoded by fnu:FN0902.

Genes: fnu:FN2082, asac:ATHSA_0965, abi:Aboo_1135, fnu:FN0741, fnu:FN1407, acf:AciM339_1462, fnu:FN0985, fnu:FN0902, tmr:Tmar_0918, fnu:FN1489, fnu:FN1488, fnu:FN0241